Selenocysteine metabolism in an organism or community that the file does not name
Subsystem of 2016_01_12_model (marichards/methanococcus), a genome-scale metabolic model of an organism or community that the file does not name. It holds 6 reactions and 4 genes.

1. Seryl-tRNA synthetase (selenocysteine) (rxn09249[c0]), EC 6.1.1.11
   ATP + L-Serine + tRNA(SeCys) <-> PPi + AMP + L-Seryl-tRNA(Sec)  (cytosol)
   Genes: mmp0879

2. L-seryl-tRNA(Sec) kinase (rxn11751[c0]), EC 2.7.1.-
   ATP + L-Seryl-tRNA(Sec) <-> ADP + O-Phosphoseryl-tRNA(Sec)  (cytosol)
   Genes: mmp1490

3. O-phosphoseryl-tRNA(Sec) selenium transferase (rxn11752[c0]), EC 2.9.1.-
   3 H+ + Selenophosphate + O-Phosphoseryl-tRNA(Sec) <-> PPi + L-Selenocysteinyl-tRNA(Sec)  (cytosol)
   Genes: mmp0595

4. rxn11950 (rxn11950[c0])
   L-Selenocysteinyl-tRNA(Sec) <-> Selenoprotein  (cytosol)

5. Hydrogen selenide:NADP+ oxidoreductase (rxn11571[c0]), EC 1.8.1.-
   3 H2O + 3 NADP + Selenide <-> 3 H+ + 3 NADPH + Selenite  (cytosol)
   Genes: mmp0959

6. Selenite:NADP+ oxidoreductase (rxn07210[c0]), EC 1.97.1.9
   H2O + NADP + Selenite <-> NADPH + Selenate  (cytosol)